Generated from BioCyc Pathway/Genome Database (eriwitt/HelpColForPTools): L-proline biosynthesis I
Organism: an organism or community that the file does not name
5 reactions and 3 genes.

1. ATP:L-glutamate 5-phosphotransferase, EC 2.7.2.11
   L-glutamate + ATP => gamma-L-glutamyl 5-phosphate + ADP  (CCO-CYTOSOL)
   Genes: Swol_1608

2. L-Glutamate-5-semialdehyde:NADP+ 5-oxidoreductase (phosphorylationg), EC 1.2.1.41
   gamma-L-glutamyl 5-phosphate + NADPH + H+ => L-glutamate-5-semialdehyde + phosphate + NADP+  (CCO-CYTOSOL)
   Genes: Swol_1607

3. L-glutamate 5-semialdehyde dehydratase (spontaneous)
   H+ + H2O + (S)-1-pyrroline-5-carboxylate <=> L-glutamate-5-semialdehyde  (CCO-CYTOSOL)

4. PYRROLINECARBREDUCT-RXN-PRO/NADP//L-DELTA1-PYRROLINE_5-CARBOXYLATE/NADPH/PROTON.56., EC 1.5.1.2
   (S)-1-pyrroline-5-carboxylate + NADPH + 2 H+ => L-proline + NADP+  (CCO-CYTOSOL)
   Genes: Swol_0955

5. PYRROLINECARBREDUCT-RXN-PRO/NAD//L-DELTA1-PYRROLINE_5-CARBOXYLATE/NADH/PROTON.54., EC 1.5.1.2
   (S)-1-pyrroline-5-carboxylate + NADH + 2 H+ => L-proline + NAD+  (CCO-CYTOSOL)
   Genes: Swol_0955